# Cardiolipin Biosynthesis CL(18:0/22:5(7Z,10Z,13Z,16Z,19Z)/20:2(11Z,14Z)/18:1(9Z)) (SMP0213555)

Organism: Homo sapiens
Category: Metabolite Pathway / Metabolic

## Summary
Cardiolipin (CL) is an important component of the inner mitochondrial membrane where it constitutes about 20% of the total lipid composition. It is essential for the optimal function of numerous enzymes that are involved in mitochondrial energy metabolism (Wikipedia). Cardiolipin biosynthesis occurs mainly in the mitochondria, but there also exists an alternative synthesis route for CDP-diacylglycerol that takes place in the endoplasmic reticulum. This second route may supplement this pathway. All membrane-localized enzymes are coloured dark green in the image. First, dihydroxyacetone phosphate (or glycerone phosphate) from glycolysis is used by the cytosolic enzyme glycerol-3-phosphate dehydrogenase [NAD(+)] to synthesize sn-glycerol 3-phosphate. Second, the mitochondrial outer membrane enzyme glycerol-3-phosphate acyltransferase esterifies an acyl-group to the sn-1 position of sn-glycerol 3-phosphate to form 1-acyl-sn-glycerol 3-phosphate (lysophosphatidic acid or LPA). Third, the enzyme 1-acyl-sn-glycerol-3-phosphate acyltransferase converts LPA into phosphatidic acid (PA or 1,2-diacyl-sn-glycerol 3-phosphate) by esterifying an acyl-group to the sn-2 position of the glycerol backbone. PA is then transferred to the inner mitochondrial membrane to continue cardiolipin synthesis. Fourth, magnesium-dependent phosphatidate cytidylyltransferase catalyzes the conversion of PA into CDP-diacylglycerol. Fifth, CDP-diacylglycerol--glycerol-3-phosphate 3-phosphatidyltransferase synthesizes phosphatidylglycerophosphate (PGP). Sixth, phosphatidylglycerophosphatase and protein-tyrosine phosphatase dephosphorylates PGP to form phosphatidylglycerol (PG). Last, cardiolipin synthase catalyzes the synthesis of cardiolipin by transferring a phosphatidyl group from a second CDP-diacylglycerol to PG. It requires a divalent metal cation cofactor.

## Reactions among these elements
1. Dihydroxyacetone phosphate + NADH => Glycerol 3-phosphate + NAD; enzyme: Glycerol-3-phosphate dehydrogenase [NAD(+)], cytoplasmic (GPD1)
2. LysoPA(18:0/0:0) + Clupanodonoyl-CoA => PA(18:0/22:5(7Z,10Z,13Z,16Z,19Z)) + Coenzyme A; enzyme: 1-Acyl-sn-glycerol-3-phosphate acyltransferase epsilon (AGPAT5)
3. Cytidine triphosphate + PA(18:0/22:5(7Z,10Z,13Z,16Z,19Z)) => Pyrophosphate + CDP-DG(18:0/22:5(7Z,10Z,13Z,16Z,19Z)); enzyme: Phosphatidate cytidylyltransferase 2 (CDS2)
4. CDP-DG(18:0/22:5(7Z,10Z,13Z,16Z,19Z)) + Glycerol 3-phosphate => PGP(18:0/22:5(7Z,10Z,13Z,16Z,19Z)) + Cytidine monophosphate; enzyme: CDP-diacylglycerol--glycerol-3-phosphate 3-phosphatidyltransferase, mitochondrial (PGS1)

## Proteins
Glycerol-3-phosphate dehydrogenase [NAD(+)], cytoplasmic (GPD1, P21695); 1-Acyl-sn-glycerol-3-phosphate acyltransferase epsilon (AGPAT5, Q9NUQ2); Phosphatidate cytidylyltransferase 2 (CDS2, O95674); CDP-diacylglycerol--glycerol-3-phosphate 3-phosphatidyltransferase, mitochondrial (PGS1, Q32NB8); Phosphatidylglycerophosphatase and protein-tyrosine phosphatase 1 (PTPMT1, Q8WUK0); Cardiolipin synthase (CRLS1, Q9UJA2); Glycerol-3-phosphate acyltransferase

## Genes in the diagram
GPAM

## Metabolites
CDP-DG(18:0/22:5(7Z,10Z,13Z,16Z,19Z)); Clupanodonoyl-CoA; Coenzyme A; Cytidine monophosphate; Cytidine triphosphate; Dihydroxyacetone phosphate; Glycerol 3-phosphate; Heptadecanoyl-CoA; Hydrogen Ion; LysoPA(18:0/0:0); NAD; NADH; PA(18:0/22:5(7Z,10Z,13Z,16Z,19Z)); PG(16:0/16:0); PGP(18:0/22:5(7Z,10Z,13Z,16Z,19Z)); Phosphate; Pyrophosphate; Water

## References
PMID 16678169, PMID 21173190, PMID 22409430, PMID 18238778, PMID 16460752, PMID 24549054, PMID 7772607, PMID 14702039, PMID 17974005